One subsystem of AGORA2 Escherichia coli 2534 86, a genome-scale metabolic model of Escherichia coli 2534 86, version 2.01: 24 reactions and 22 genes.

reaction | equation | compartment | EC | gene rule | PMID
S-Adenosyl-L-methionine:zymosterol C-methyltransferase | S-Adenosyl-L-methionine + zymosterol <-> S-Adenosyl-L-homocysteine + Fecosterol + proton | cytosol | - | EC253486_RS07320 or WP_000816232.1 | -
S-Adenosyl-L-methionine: Cycloartenol Methyltransferase | S-Adenosyl-L-methionine + Cycloartenol <-> 24-Methylenecycloartanol + S-Adenosyl-L-homocysteine + proton | cytosol | - | EC253486_RS07320 or WP_000816232.1 | -
S-Adenosyl-L-methionine:cytochrome-c-L-lysine N6-methyltransferase | Protein N6,N6-dimethyl-L-lysine + S-Adenosyl-L-methionine <-> Protein N6,N6,N6-trimethyl-L-lysine + S-Adenosyl-L-homocysteine | cytosol | - | EC253486_RS10180 | -
S-Adenosyl-L-methionine:calmodulin-L-lysine N6-methyltransferase | S-Adenosyl-L-methionine + Calmodulin L-lysine <-> S-Adenosyl-L-homocysteine + Calmodulin N6-methyl-L-lysine + proton | cytosol | - | EC253486_RS10180 | -
S-adenosyl-L-methionine:16-methoxy-2,3-dihydro-3-hydroxytabersonine N-methyltransferase | 16-Methoxy-2,3-dihydro-3-hydroxytabersonine + S-Adenosyl-L-methionine <-> S-Adenosyl-L-homocysteine + Deacetoxyvindoline + proton | cytosol | - | EC253486_RS22045 or WP_000805445.1 | -
S-Adenosyl-L-methionine:5,7,4-trihydroxyflavone 4-O-methyltransferase | S-Adenosyl-L-methionine + Apigenin <-> Acacetin + S-Adenosyl-L-homocysteine + proton | cytosol | - | EC253486_RS13565 or WP_000098896.1 | -
hydroxycinnamoyl-CoA:anthocyanidin 3,5-diglucoside 5-O-glucoside-6-O-hydroxycinnamoyltransferase | Caffeoyl-CoA + Pelargonidin 3,5-di-beta-D-glucoside <-> Coenzyme A + proton + Pelargonidin 3-glucoside 5-caffeoylglucoside | cytosol | - | EC253486_RS02770 | -
hydroxycinnamoyl-CoA:anthocyanidin 3,5-diglucoside 5-O-glucoside-6-O-hydroxycinnamoyltransferase | Caffeoyl-CoA + Delphinidin 3,5-diglucoside <-> Coenzyme A + Delphinidin 3-glucoside 5-caffoyl-glucoside + proton | cytosol | - | EC253486_RS02770 | -
hydroxycinnamoyl-CoA:anthocyanidin 3,5-diglucoside 5-O-glucoside-6-O-hydroxycinnamoyltransferase | 4-coumaroyl-CoA(4-) + Pelargonidin 3,5-di-beta-D-glucoside <-> Pelargonidin 3-O-beta-D-glucoside 5-O-(6-coumaroyl-beta-D-glucoside) + Coenzyme A | cytosol | - | EC253486_RS02770 | -
hydroxycinnamoyl-CoA:anthocyanidin 3,5-diglucoside 5-O-glucoside-6-O-hydroxycinnamoyltransferase | 4-coumaroyl-CoA(4-) + Delphinidin 3,5-diglucoside <-> Delphinidin 3-O-beta-D-glucoside 5-O-(6-coumaroyl-beta-D-glucoside) + Coenzyme A | cytosol | - | EC253486_RS02770 | -
hydroxycinnamoyl-CoA:anthocyanidin 3,5-diglucoside 5-O-glucoside-6-O-hydroxycinnamoyltransferase | Caffeoyl-CoA + Cyanin <-> Cyanidin 3-glucoside 5-caffeoylglucoside + Coenzyme A + proton | cytosol | - | EC253486_RS02770 | -
hydroxycinnamoyl-CoA:anthocyanidin 3,5-diglucoside 5-O-glucoside-6-O-hydroxycinnamoyltransferase | 4-coumaroyl-CoA(4-) + Cyanin <-> Cyanidin 3-O-beta-D-glucoside 5-O-(6-coumaroyl-beta-D-glucoside) + Coenzyme A | cytosol | - | EC253486_RS02770 | -
Kievitone-hydrate hydro-lyase | Kievitone hydrate <-> Water + Kievitone | cytosol | - | EC253486_RS15510 | -
4-Methylumbelliferyl-acetate acylhydrolase | 4-Methylumbelliferyl acetate + Water <-> Acetate + proton + Hymecromone | cytosol | - | EC253486_RS20205 or WP_000801832.1 | -
Malonyl-CoA:anthranilate N-malonyltransferase | anthranilate + Malonyl-CoA <-> Coenzyme A + N-Malonylanthranilate | cytosol | - | WP_001186650.1 or EC253486_RS21900 | -
(R)-mandelate:NAD+ 2-oxidoreductase | Nicotinamide adenine dinucleotide + (R)-Mandelate <-> Benzoylformate + proton + Nicotinamide adenine dinucleotide - reduced | cytosol | - | WP_000799956.1 or EC253486_RS04330 or WP_001289165.1 | -
quercetin:oxygen 2,3-oxidoreductase (decyclizing) | O2 + Quercetin <-> 2-Protocatechoylphloroglucinolcarboxylate + carbon monoxide | cytosol | - | WP_000639811.1 | -
(R)-(+)-Citronellal:NAD+ Oxidoreductase | Water + Nicotinamide adenine dinucleotide + (R)-(+)-Citronellal <-> Citronellate + 2 proton + Nicotinamide adenine dinucleotide - reduced | cytosol | - | WP_001289165.1 or EC253486_RS04330 or WP_000799956.1 | -
(S)-(-)-Citronellal:NAD+ Oxidoreductase | Water + Nicotinamide adenine dinucleotide + (S)-3,7-Dimethyloct-6-enal <-> Citronellate + 2 proton + Nicotinamide adenine dinucleotide - reduced | cytosol | - | WP_001289165.1 or EC253486_RS04330 or WP_000799956.1 | -
UDPglucose:trans-cinnamate beta-D-glucosyltransferase | trans-Cinnamate + UDPglucose <-> trans-Cinnamoyl beta-D-glucoside + UDP | cytosol | - | WP_001064012.1 | -
thiomorpholine-3-carboxylate:NADP+ 5,6-oxidoreductase | Nicotinamide adenine dinucleotide phosphate + Thiomorpholine 3-carboxylate <-> 3,4-Dehydrothiomorpholine-3-carboxylate + proton + Nicotinamide adenine dinucleotide phosphate - reduced | cytosol | - | WP_001028095.1 or EC253486_RS17910 | -
thiomorpholine-3-carboxylate:NAD+ 5,6-oxidoreductase | Nicotinamide adenine dinucleotide + Thiomorpholine 3-carboxylate <-> 3,4-Dehydrothiomorpholine-3-carboxylate + proton + Nicotinamide adenine dinucleotide - reduced | cytosol | - | EC253486_RS17910 or WP_001028095.1 | -
violaxanthin-neoxanthin isomerase (epoxide-opening) | Violaxanthin <-> Neoxanthin | cytosol | - | EC253486_RS22705 or EC253486_RS18920 | -
violaxanthin-neoxanthin isomerase (epoxide-opening) | 9-cis-Neoxanthin <-> 9-cis-Violaxanthin | cytosol | - | EC253486_RS22705 or EC253486_RS18920 | -

Genes: EC253486_RS07320, WP_000816232.1, EC253486_RS10180, EC253486_RS02770, EC253486_RS15510, EC253486_RS20205, WP_000801832.1, WP_001186650.1, EC253486_RS21900, EC253486_RS22045, WP_000805445.1, WP_000799956.1, EC253486_RS04330, WP_001289165.1, WP_000639811.1, EC253486_RS13565, WP_000098896.1, WP_001064012.1, WP_001028095.1, EC253486_RS17910, EC253486_RS22705, EC253486_RS18920

Subsystem: Flavonoid, isoflavonoid, and polyphenol metabolism